Path2Models BMID000000140762: Glycine, serine and threonine metabolism
Organism: Chlorobium phaeobacteroides (strain DSM 266)
22 reactions and 34 genes.
The model assigns no subsystems; reactions are grouped by the KEGG pathway of their KEGG reaction, so a group may be only a fragment of its pathway. Arrows are two-way because the pipeline did not curate directions.

1. ATP:L-aspartate 4-phosphotransferase (MNXR861_i), EC 2.7.2.4
   ATP + L-aspartate(1-) <=> 4-phosphonato-L-aspartic acid(2-) + ADP  (intracellular)
   Genes: Cpha266_2542 or Cpha266_2583 or MetaCyc_GHX4_2631_MONOMER

2. L-Aspartate-4-semialdehyde:NADP+ oxidoreductase (phosphorylating) (MNXR832_i), EC 1.2.1.11
   H(+) + 4-phosphonato-L-aspartic acid(2-) + NADPH <=> L-aspartate 4-semialdehyde + NADP(+) + phosphate  (intracellular)
   Genes: Cpha266_2287 or MetaCyc_GHX4_2328_MONOMER

3. L-Homoserine:NAD+ oxidoreductase (MNXR3044_i), EC 1.1.1.3
   H(+) + NADH(2-) + L-aspartate 4-semialdehyde <=> L-homoserine zwitterion + NAD(+)  (intracellular)
   Genes: Cpha266_2542

4. ATP:L-homoserine O-phosphotransferase (MNXR3047_i), EC 2.7.1.39
   H(+) + O-phosphonato-L-homoserine(2-) + ADP <=> ATP + L-homoserine zwitterion  (intracellular)
   Genes: Cpha266_2545 or MetaCyc_GHX4_2593_MONOMER

5. L-homoserine:NADP+ oxidoreductase (MNXR3045_i), EC 1.1.1.3
   H(+) + L-aspartate 4-semialdehyde + NADPH <=> L-homoserine zwitterion + NADP(+)  (intracellular)
   Genes: Cpha266_2542 or MetaCyc_GHX4_2590_MONOMER

6. 3-Phospho-D-glycerate:NAD+ 2-oxidoreductase (MNXR4184_i), EC 1.1.1.95
   H(+) + NADH(2-) + 3-phospho-hydroxypyruvate <=> 3-phospho-D-glycerate + NAD(+)  (intracellular)
   Genes: Cpha266_1089 or MetaCyc_GHX4_1115_MONOMER

7. 2-Phospho-D-glycerate 2,3-phosphomutase (MNXR4195_i), EC 5.4.2.1, 5.4.2.4
   3-phospho-D-glycerate <=> 2-phospho-D-glycerate  (intracellular)
   Genes: Cpha266_0627 or MetaCyc_GHX4_638_MONOMER

8. dihydrolipoylprotein:NAD+ oxidoreductase (MNXR2572_i), EC 1.8.1.4
   H(+) + NADH(2-) + lipoylprotein <=> dihydrolipoylprotein + NAD(+)  (intracellular)
   Genes: Cpha266_0726 or Cpha266_1632

9. S-aminomethyldihydrolipoylprotein:(6S)-tetrahydrofolate aminomethyltransferase (ammonia-forming) (MNXR55550_i), EC 2.1.2.10
   NH4(+) + dihydrolipoylprotein + (6R)-5,10-methylenetetrahydrofolate <=> (6S)-5,6,7,8-tetrahydrofolate + S(8)-aminomethyldihydrolipoylprotein  (intracellular)
   Genes: Cpha266_2017 or Cpha266_0601

10. glycine:lipoylprotein oxidoreductase (decarboxylating and acceptor-aminomethylating) (MNXR55549_i), EC 1.4.4.2
   CO(2) + S(8)-aminomethyldihydrolipoylprotein <=> glycine + lipoylprotein  (intracellular)
   Genes: Cpha266_0574 or Cpha266_2496

11. 5,10-Methylenetetrahydrofolate:glycine hydroxymethyltransferase (MNXR2619_i), EC 2.1.2.1
   (6R)-5,10-methylenetetrahydrofolate + H2O + glycine <=> L-serine + (6S)-5,6,7,8-tetrahydrofolate  (intracellular)
   Genes: Cpha266_0601 or Cpha266_2017 or MetaCyc_GHX4_612_MONOMER

12. O-phospho-L-serine phosphohydrolase (MNXR4486_i), EC 3.1.3.2, 3.1.3.26, 3.1.3.3, 3.1.3.8
   H2O + O-phospho-L-serine <=> L-serine + phosphate  (intracellular)
   Genes: Cpha266_0250 or MetaCyc_GHX4_256_MONOMER

13. CDP-diacylglycerol:L-serine 3-phosphatidyltransferase (MNXR58187_i), EC 2.7.8.8
   H(+) + CMP + 3-sn-phosphatidyl-L-serine <=> a CDP-diacylglycerol + L-serine  (intracellular)
   Genes: Cpha266_1657 or MetaCyc_GHX4_1692_MONOMER

14. L-serine hydro-lyase [adding 1-C-(indol-3-yl)glycerol 3-phosphate; L-tryptophan and glyceraldehyde-3-phosphate-forming] (MNXR5139_i), EC 4.2.1.20
   H2O + D-glyceraldehyde 3-phosphate + L-tryptophan zwitterion <=> L-serine + (1S,2R)-1-C-(indol-3-yl)glycerol 3-phosphate(2-)  (intracellular)
   Genes: Cpha266_0335 or Cpha266_1933 or Cpha266_1943 or MetaCyc_GHX4_342_MONOMER or MetaCyc_GHX4_1970_MONOMER or MetaCyc_GHX4_1980_MONOMER

15. L-Serine:glyoxylate aminotransferase (MNXR5465_i), EC 2.6.1.45
   L-serine + glyoxylate <=> glycine + 3-hydroxypyruvate  (intracellular)
   Genes: Cpha266_0601 or MetaCyc_GHX4_2502_MONOMER

16. L-threonine acetaldehyde-lyase (glycine-forming) (MNXR5055_i), EC 4.1.2.48, 4.1.2.5
   glycine + acetaldehyde <=> L-threonine zwitterion  (intracellular)
   Genes: MetaCyc_GHX4_864_MONOMER

17. O-phospho-L-homoserine phosphate-lyase (adding water;L-threonine-forming) (MNXR5064_i), EC 4.2.3.1, 4.2.99.2
   O-phosphonato-L-homoserine(2-) + H2O <=> L-threonine zwitterion + phosphate  (intracellular)
   Genes: Cpha266_2546 or MetaCyc_GHX4_2594_MONOMER

18. L-threonine:NAD+ oxidoreductase (MNXR5057_i), EC 1.1.1.103
   2 H(+) + NADH(2-) + L-2-amino-3-oxobutanoate <=> L-threonine zwitterion + NAD(+)  (intracellular)

19. L-threonine ammonia-lyase (2-oxobutanoate-forming) (MNXR5058_i), EC 4.3.1.19
   NH4(+) + 2-oxobutanoate <=> L-threonine zwitterion  (intracellular)

20. Trimethylaminoacetate:L-homosysteine S-methyltransferase (MNXR949_i), EC 2.1.1.5
   homocysteine zwitterion + betaine <=> N,N-dimethylglycine zwitterion + L-methionine zwitterion  (intracellular)
   Genes: Cpha266_2102

21. 3-Phosphoserine:2-oxoglutarate aminotransferase (MNXR32268_i), EC 2.6.1.52
   2-oxoglutarate + O-phospho-L-serine <=> 3-phospho-hydroxypyruvate + L-glutamate  (intracellular)

22. aminoacetone:oxygen oxidoreductase(deaminating) (MNXR314_i), EC 1.4.3.21, 1.4.3.4
   NH4(+) + hydrogen peroxide + methylglyoxal <=> ammonioacetone + H2O + dioxygen  (intracellular)

Genes: Cpha266_0627, MetaCyc_GHX4_638_MONOMER, Cpha266_1089, MetaCyc_GHX4_1115_MONOMER, Cpha266_2542, Cpha266_2583, MetaCyc_GHX4_2631_MONOMER, Cpha266_0250, MetaCyc_GHX4_256_MONOMER, Cpha266_0601, Cpha266_2017, MetaCyc_GHX4_612_MONOMER, Cpha266_2546, MetaCyc_GHX4_2594_MONOMER, Cpha266_2287, MetaCyc_GHX4_2328_MONOMER, Cpha266_2545, MetaCyc_GHX4_2593_MONOMER, Cpha266_0574, Cpha266_2496, MetaCyc_GHX4_2590_MONOMER, Cpha266_0726, Cpha266_1632, Cpha266_1657, MetaCyc_GHX4_1692_MONOMER, Cpha266_0335, Cpha266_1933, Cpha266_1943, MetaCyc_GHX4_342_MONOMER, MetaCyc_GHX4_1970_MONOMER, MetaCyc_GHX4_1980_MONOMER, Cpha266_2102, MetaCyc_GHX4_2502_MONOMER, MetaCyc_GHX4_864_MONOMER